One subsystem of AGORA2 Klebsiella pneumoniae VAKPC252, a genome-scale metabolic model of Klebsiella pneumoniae VAKPC252, version 2.01: 24 reactions and 33 genes.
Reactions are grouped by the subsystem they have in other AGORA2 strains.

- L-aspartate + Water + O2 => Hydrogen peroxide + Ammonium + Oxaloacetate in the cytoplasm. L-aspartate oxidase (EC 1.4.3.16), encoded by WP_004152217.1 or HK40_RS13125 or WP_002914076.1.
- L-aspartate + Nicotinamide adenine dinucleotide => 2 proton + Iminoaspartate + Nicotinamide adenine dinucleotide - reduced in the cytoplasm. L-aspartate oxidase (EC 1.4.3.16), encoded by WP_004151778.1.
- Dihydroxyacetone phosphate + Iminoaspartate => 2 Water + hydrogenphosphate + quinolinate(2-) in the cytoplasm. quinolinate synthase (EC 4.1.99.-), encoded by WP_002895074.1 or HK40_RS01735.
- 2 proton + 5-Phospho-alpha-D-ribose 1-diphosphate + quinolinate(2-) => Carbon dioxide + Nicotinate D-ribonucleotide + Diphosphate in the cytoplasm. Nicotinate-Nucleotide Diphosphorylase (Carboxylating) (EC 2.4.2.19), encoded by HK40_RS19105 or WP_002889733.1.
- ATP + proton + Nicotinate D-ribonucleotide => Deamino-NAD+ + Diphosphate in the cytoplasm. Nicotinate-Nucleotide Adenylyltransferase (EC 2.7.7.1, 2.7.7.18), encoded by HK40_RS18155 or HK40_RS18155.
- ATP + Deamino-NAD+ + Ammonium => AMP + proton + Nicotinamide adenine dinucleotide + Diphosphate in the cytoplasm. NAD synthase (nh3) (EC 6.3.1.5, 6.3.5.1), encoded by HK40_RS26130 or WP_004185139.1.
- ATP + Deamino-NAD+ + L-glutamine + Water => AMP + L-glutamate + proton + Nicotinamide adenine dinucleotide + Diphosphate in the cytoplasm. NAD Synthase (Glutamine-Hydrolysing) (EC 6.3.5.1), encoded by WP_004185139.1.
- Deamino-NAD+ + Water <=> AMP + 2 proton + Nicotinate D-ribonucleotide in the cytoplasm. Deamino-NAD+ Nucleotidohydrolase (EC 3.6.1.9), encoded by WP_004198440.1.
- 5,6-Dimethylbenzimidazole + Nicotinate D-ribonucleotide => N1-(5-Phospho-alpha-D-ribosyl)-5,6-dimethylbenzimidazole + proton + Nicotinate in the cytoplasm. Nicotinate-nucleotide dimethylbenzimidazole phosphoribosyltransferase (EC 2.4.2.21), encoded by WP_004151088.1 or HK40_RS25655 or HK40_RS10785 or WP_004151493.1.
- proton + Nicotinate + 5-Phospho-alpha-D-ribose 1-diphosphate => Nicotinate D-ribonucleotide + Diphosphate in the cytoplasm. NAPRTase (EC 2.4.2.11), encoded by WP_002898217.1 or HK40_RS03840.
- Water + Nicotinate D-ribonucleotide => Nicotinate D-ribonucleoside + hydrogenphosphate in the cytoplasm. Nicotinate D-Ribonucleotide Phosphohydrolase (EC 3.1.3.-, 3.1.3.5), encoded by HK40_RS15510 or HK40_RS20110.
- proton + Nicotinate + alpha-D-Ribose 1-phosphate <=> Nicotinate D-ribonucleoside + hydrogenphosphate in the cytoplasm. nucleotide phosphatase (EC 2.4.2.1), encoded by HK40_RS18440 or WP_002887789.1.
- L-aspartate + Fumarate => proton + Iminoaspartate + Succinate in the cytoplasm. L-aspartate oxidase (EC 1.4.3.16), no gene assigned.
- L-aspartate + O2 => Hydrogen peroxide + proton + Iminoaspartate in the cytoplasm. L-aspartate oxidase (EC 1.4.3.16), encoded by WP_002914076.1 or HK40_RS13125 or WP_004152217.1.
- L-aspartate + Nicotinamide adenine dinucleotide phosphate => 2 proton + Iminoaspartate + Nicotinamide adenine dinucleotide phosphate - reduced in the cytoplasm. L-aspartate:nad[c]P+ oxidoreductase (deaminating) (EC 1.4.1.21), encoded by WP_004151778.1.
- Water + Nicotinamide adenine dinucleotide => AMP + 2 proton + NMN in the cytoplasm. NAD diphosphatase (EC 3.6.1.22, 3.6.1.9), encoded by WP_004198440.1.
- ATP + proton + NMN => Nicotinamide adenine dinucleotide + Diphosphate in the cytoplasm. nicotinamide-nucleotide adenylyltransferase (EC 2.7.7.1, 2.7.7.18), encoded by HK40_RS18465 or HK40_RS18155.
- ADP + proton + NMN => ATP + N-Ribosylnicotinamide in the cytoplasm. NMN phosphatase (EC 3.1.3.2), encoded by HK40_RS18465 or HK40_RS18625.
- hydrogenphosphate + N-Ribosylnicotinamide <=> proton + Nicotinamide + alpha-D-Ribose 1-phosphate in the cytoplasm. Purine-Nucleoside Phosphorylase (EC 2.4.2.-, 2.4.2.1), encoded by HK40_RS18440 or WP_002887789.1.
- Water + Nicotinamide => Nicotinate + Ammonium in the cytoplasm. nicotinamidase (EC 3.5.1.19), encoded by WP_002898927.1 or HK40_RS21065.
- ATP + Nicotinamide adenine dinucleotide => ADP + proton + Nicotinamide adenine dinucleotide phosphate in the cytoplasm. NAD Kinase (EC 2.7.1.23), encoded by HK40_RS25340.
- dTTP + Nicotinamide adenine dinucleotide => dTDP + proton + Nicotinamide adenine dinucleotide phosphate in the cytoplasm. NAD kinase (dTTP) (EC 2.7.1.23), encoded by HK40_RS25340.
- Water + Nicotinamide adenine dinucleotide phosphate => Nicotinamide adenine dinucleotide + hydrogenphosphate in the cytoplasm. NADP phosphatase (EC 3.1.3.-, 3.1.3.1, 3.1.3.2), encoded by WP_002911505.1.
- Nicotinamide adenine dinucleotide + Nicotinamide adenine dinucleotide phosphate - reduced <=> Nicotinamide adenine dinucleotide - reduced + Nicotinamide adenine dinucleotide phosphate in the cytoplasm. NAD(P) transhydrogenase (B-specific) (EC 1.6.1.1), encoded by HK40_RS20035 or WP_002883016.1 or HK40_RS00110 or HK40_RS00105 or WP_002903386.1.

Subsystem: NAD metabolism